One subsystem of Lactobacillus casei Lpc-37 (Tjmoutinho/Lactobacillus), a genome-scale metabolic model of Lacticaseibacillus casei: 13 reactions and 5 genes.
The model file names no subsystems; reactions are grouped by the subsystem or pathway that their identifiers have in BiGG, VMH, KEGG or MetaCyc, so a group may be only a fragment of its pathway.

reaction | equation | compartment | EC | gene rule | PMID
2-methylpropanoyl-CoA:enzyme N6-(dihydrolipoyl)lysine S-(2-methylpropanoyl)transferase | Dihydrolipoamide + Isobutyryl-CoA <-> CoA + S-(2-Methylpropionyl)-dihydrolipoamide | cytosol | 2.3.1.168 | 1051656_._3_._peg_._3001 | -
rxn07431 | Lipoamide + 2-Methyl-1-hydroxypropyl-TPP <-> TPP + S-(2-Methylpropionyl)-dihydrolipoamide | cytosol | 1.2.4.4 | 1051656_._3_._peg_._3002 and 1051656_._3_._peg_._3003 | -
rxn07434 | TPP + H+ + 3MOP -> CO2 + 2-Methyl-1-hydroxybutyl-TPP | cytosol | 1.2.4.4 | 1051656_._3_._peg_._3002 and 1051656_._3_._peg_._3003 | -
rxn07435 | Lipoamide + 2-Methyl-1-hydroxybutyl-TPP <-> TPP + S-(2-Methylbutanoyl)-dihydrolipoamide-E | cytosol | 1.2.4.4 | 1051656_._3_._peg_._3002 and 1051656_._3_._peg_._3003 | -
rxn07433 | Lipoamide + 3-Methyl-1-hydroxybutyl-TPP <-> TPP + S-(3-Methylbutanoyl)-dihydrolipoamide-E | cytosol | 1.2.4.4 | 1051656_._3_._peg_._3002 and 1051656_._3_._peg_._3003 | -
rxn07430 | TPP + H+ + 3-Methyl-2-oxobutanoate -> CO2 + 2-Methyl-1-hydroxypropyl-TPP | cytosol | 1.2.4.4 | 1051656_._3_._peg_._3002 and 1051656_._3_._peg_._3003 | -
rxn07432 | TPP + H+ + 4MOP -> CO2 + 3-Methyl-1-hydroxybutyl-TPP | cytosol | 1.2.4.4 | 1051656_._3_._peg_._3002 and 1051656_._3_._peg_._3003 | -
3-methylbutanoyl-CoA:enzyme N6-(dihydrolipoyl)lysine S-(3-methylbutanoyl)transferase | Dihydrolipoamide + Isovaleryl-CoA <-> CoA + S-(3-Methylbutanoyl)-dihydrolipoamide-E | cytosol | 2.3.1.168 | 1051656_._3_._peg_._3001 | -
(S)-2-methylbutanoyl-CoA:enzyme N6-(dihydrolipoyl)lysine S-(2-methylbutanoyl)transferase | Dihydrolipoamide + 2-Methylbutyryl-CoA <-> CoA + S-(2-Methylbutanoyl)-dihydrolipoamide-E | cytosol | 2.3.1.168 | 1051656_._3_._peg_._3001 | -
L-Isoleucine:2-oxoglutarate aminotransferase | 2-Oxoglutarate + L-Isoleucine <-> L-Glutamate + 3MOP | cytosol | 2.6.1.42 | 1051656_._3_._peg_._2747 | -
L-Valine:2-oxoglutarate aminotransferase | 2-Oxoglutarate + L-Valine <-> L-Glutamate + 3-Methyl-2-oxobutanoate | cytosol | 2.6.1.42, 2.6.1.6 | 1051656_._3_._peg_._2747 | -
L-Leucine:2-oxoglutarate aminotransferase | 2-Oxoglutarate + L-Leucine <-> L-Glutamate + 4MOP | cytosol | 2.6.1.42, 2.6.1.6, 2.6.1.67 | 1051656_._3_._peg_._2747 | -
acetyl-CoA:propanoyl-CoA 2-C-acetyltransferase | Acetyl-CoA + Propionyl-CoA <-> CoA + 2-Methylacetoacetyl-CoA | cytosol | 2.3.1.16, 2.3.1.9 | 1051656_._3_._peg_._161 | -

Genes: 1051656_._3_._peg_._3002, 1051656_._3_._peg_._3003, 1051656_._3_._peg_._3001, 1051656_._3_._peg_._2747, 1051656_._3_._peg_._161

Subsystem: Valine, leucine and isoleucine degradation